iECD_1391 (hscotthinton/COBRA-Matlab_Metabolic_Modeling_Course): Methionine Metabolism
Organism: an organism or community that the file does not name
14 reactions and 13 genes.

1. S-adenosylhomocysteine nucleosidase, EC 3.2.2.9
   S-Adenosyl-L-homocysteine + H2O → Adenine + S-Ribosyl-L-homocysteine  (cytoplasm)
   Genes: ECD_00158

2. S-ribosylhomocysteine cleavage enzyme, EC 4.4.1.21
   S-Ribosyl-L-homocysteine → L-Homocysteine + 4,5-dihydroxy-2,3-pentanedione  (cytoplasm)
   Genes: ECD_02542

3. 4,5-dihydroxy-2,3-pentanedione cyclization (spontaneous)
   4,5-dihydroxy-2,3-pentanedione → (2R,4S)-2-methyl-2,4-dihydroxydihydrofuran-3-one  (cytoplasm)
   Genes: none (spontaneous)

4. (2R,4S)-2-methyl-2,3,3,4-tetrahydroxytetrahydrofuran synthesis (spontaneous)
   (2R,4S)-2-methyl-2,4-dihydroxydihydrofuran-3-one + H2O → (2R,4S)-2-methyl-2,3,3,4-tetrahydroxytetrahydrofuran  (cytoplasm)
   Genes: none (spontaneous)

5. 4 5 dihydroxy 2 3 pentanedione cyclization spontaneous
   4,5-dihydroxy-2,3-pentanedione → H2O + 4-hydroxy-5-methyl-3-2H-furanone  (cytoplasm)
   Genes: none (spontaneous)

6. methionine synthase, EC 2.1.1.13
   L-Homocysteine + 5-Methyltetrahydrofolate → L-Methionine + 5,6,7,8-Tetrahydrofolate + H+  (cytoplasm)
   Genes: ECD_03891 or ECD_03708

7. methionine adenosyltransferase, EC 2.5.1.6
   L-Methionine + H2O + ATP → S-Adenosyl-L-methionine + Diphosphate + Phosphate  (cytoplasm)
   Genes: ECD_02772

8. methionine oxidation (spontaneous)
   L-Methionine + Hydrogen peroxide → H2O + L-Methionine Sulfoxide  (cytoplasm)
   Genes: none (spontaneous)

9. L-methionine-S-oxide reductase, EC 1.8.4.13, 1.8.4.14
   L-Methionine Sulfoxide + Reduced thioredoxin → L-Methionine + Oxidized thioredoxin + H2O  (cytoplasm)
   Genes: (ECD_04090 and ECD_02476) or (ECD_04090 and ECD_03659)

10. methionine oxidation 2 (spontaneous)
   L-Methionine + Hydrogen peroxide → H2O + L-methionine-R-sulfoxide  (cytoplasm)
   Genes: none (spontaneous)

11. L-methionine-R-sulfoxide reductase, EC 1.8.4.14
   L-methionine-R-sulfoxide + Reduced thioredoxin → L-Methionine + H2O + Oxidized thioredoxin  (cytoplasm)
   Genes: (ECD_01747 and ECD_02476) or (ECD_01747 and ECD_03659)

12. homoserine O-succinyltransferase, EC 2.3.1.46
   Succinyl-CoA + L-Homoserine → CoA + O-Succinyl-L-homoserine  (cytoplasm)
   Genes: ECD_03885

13. O-succinylhomoserine lyase (L-cysteine), EC 2.5.1.48
   O-Succinyl-L-homoserine + L-Cysteine → Succinate + L-Cystathionine + H+  (cytoplasm)
   Genes: ECD_03825

14. cystathionine b-lyase, EC 4.4.1.8
   H2O + L-Cystathionine → Pyruvate + L-Homocysteine + Ammonium  (cytoplasm)
   Genes: ECD_01591 or ECD_02881

Genes: ECD_00158, ECD_01591, ECD_02881, ECD_03885, ECD_02772, ECD_03891, ECD_03708, ECD_04090, ECD_02476, ECD_03659, ECD_01747, ECD_02542, ECD_03825